AGORA2 Enterococcus faecium 1141733: genome-scale metabolic model of Enterococcus faecium 1141733 (version 2.01)
AGORA2 reconstructs the metabolism of human-associated microbes: drafts from KBase/ModelSEED refined with the DEMETER pipeline (Heinken et al. 2023, PMID 36658342).

The model has 1400 reactions, 1375 metabolites and 1115 genes. Metabolites by compartment: cytosol 1222, extracellular space 153.

Subsystems (reactions, genes):
- Exchange/demand reaction: 165, 128
- Transport, extracellular: 157, 204
- Glycerophospholipid metabolism: 136, 57
- Fatty acid synthesis: 109, 7
- Cell wall biosynthesis: 66, 41
- Nucleotide interconversion: 63, 52
- Xenobiotics metabolism: 35, 33
- Glycolysis/gluconeogenesis: 31, 75
- Pentose phosphate pathway: 27, 44
- Pentose and glucuronate interconversions: 26, 40
- Pyruvate metabolism: 23, 38
- Folate metabolism: 22, 26
- Fructose and mannose metabolism: 22, 44
- Pyrimidine synthesis: 22, 17
- Methionine and cysteine metabolism: 20, 34
- Ubiquinone and other terpenoid-quinone biosynthesis: 19, 1
- Peptide metabolism: 18, 3
- Arginine and proline metabolism: 17, 19
- Flavonoid, isoflavonoid, and polyphenol metabolism: 16, 15
- Aminosugar metabolism: 15, 20
- Pyrimidine catabolism: 13, 16
- Purine catabolism: 12, 17
- Galactose metabolism: 12, 29
- Plant polysaccharide degradation: 12, 11
- Reactions with no subsystem: 12, 14
- Starch and sucrose metabolism: 12, 28
- NAD metabolism: 12, 14
- Purine synthesis: 11, 13
- Miscellaneous: 11, 18
- Terpenoid backbone biosynthesis: 11, 13
- Phenylalanine metabolism: 11, 15
- CoA synthesis: 10, 11
- Valine, leucine, and isoleucine metabolism: 10, 7
- Glycine, serine, alanine, and threonine metabolism: 10, 15
- Lysine metabolism: 9, 12
- Propanoate metabolism: 9, 15
- Tyrosine metabolism: 8, 15
- Vitamin B12 metabolism: 8, 2
- Glutamate metabolism: 8, 11
- Glutathione metabolism: 8, 11
- N-glycan degradation: 7, 17
- Alanine and aspartate metabolism: 7, 8
- Citric acid cycle: 7, 9
- Bile acid metabolism: 7, 8
- Squalene and cholesterol synthesis: 7, 18
- Glyoxylate and dicarboxylate metabolism: 7, 11
- Thiamine metabolism: 7, 14
- Sulfur metabolism: 6, 12
- Fatty acid oxidation: 5, 9
- Sphingolipid metabolism: 5, 13
- Ascorbate and aldarate metabolism: 5, 9
- Cholesterol metabolism: 5, 5
- Vitamin B2 metabolism: 5, 8
- O-glycan degradation: 5, 12
- Inositol phosphate metabolism: 5, 9
- Tryptophan metabolism: 4, 4
- Nucleotide salvage pathway: 4, 7
- Drug metabolism: 4, 3
- Urea cycle: 4, 5
- Vitamin B6 metabolism: 4, 5
- Vitamin A metabolism: 4, 7
- Selenoamino acid metabolism: 4, 11
- Others: 4, 10
- Methane metabolism: 3, 3
- Beta-alanine metabolism: 3, 10
- Biotin metabolism: 3, 5
- Histidine metabolism: 3, 3
- Nucleotide sugar metabolism: 3, 7
- ROS detoxification: 3, 5
- Chlorocyclohexane and chlorobenzene degradation: 2, 2
- Benzoate degradation: 2, 4
- Aminobenzoate degradation: 2, 4
- Butanoate metabolism: 2, 2
- Atrazine degradation: 2, 4
- C5-branched dibasic acid metabolism: 2, 3
- Geraniol degradation: 2, 4
- Lipopolysaccharide biosynthesis: 2, 3
- Histone phosphorylation: 2, 4
- Limonene and pinene degradation: 2, 2
- Unassigned: 2, 10
- Carbon fixation pathways in prokaryotes: 1, 1
- Phosphonate and phosphinate metabolism: 1, 1
- Zeatin biosynthesis: 1, 1
- Toluene degradation: 1, 1
- Heme synthesis: 1, 1
- Heparan sulfate degradation: 1, 3
- tRNA Charging: 1, 1
- Glycosphingolipid metabolism: 1, 2
- Arachidonic acid metabolism: 1, 1
- Biosynthesis of siderophore group nonribosomal peptides: 1, 6
- Primary amine metabolism: 1, 2
- Cyanoamino acid metabolism: 1, 2
- Aminophosphonate metabolism: 1, 2
- Oxidative phosphorylation: 1, 2
- Porphyrin and chlorophyll metabolism: 1, 2
- Lipoate metabolism: 1, 1
- Carbon fixation in photosynthetic organisms: 1, 1
- Taurine and hypotaurine metabolism: 1, 1
- CoA catabolism: 1, 1
- Bile acid synthesis: 1, 4